One subsystem of AGORA2 Staphylococcus aureus M0953, a genome-scale metabolic model of Staphylococcus aureus M0953, version 2.01: 5 reactions and 3 genes.

1. beta-fructofuranosidase, EC 3.2.1.26
   H2O + Sucrose 6-phosphate → D-Fructose + D-Glucose 6-phosphate  (cytosol)

2. Alpha-Glucosidase, EC 3.2.1.20
   H2O + Maltose → 2 D-glucose  (cytosol)
   Genes: U3U_RS09125

3. maltose-6-phosphate hydrolase, EC 3.2.1.122
   H2O + Maltose 6-phosphate → D-Glucose 6-phosphate + D-glucose  (cytosol)

4. maltose O-acetyltransferase, EC 2.3.1.79
   Acetyl-CoA + Maltose ⇌ Acetyl-maltose + CoA  (cytosol)
   Genes: U3U_RS14325

5. trehalose-6-phosphate hydrolase, EC 3.2.1.93
   H2O + alpha,alpha-Trehalose 6-phosphate → D-Glucose 6-phosphate + D-glucose  (cytosol)
   Genes: U3U_RS17250

Genes: U3U_RS09125, U3U_RS14325, U3U_RS17250

Subsystem: Starch and sucrose metabolism